AGORA2 Gemella haemolysans ATCC 10379, a genome-scale metabolic model of Gemella haemolysans ATCC 10379: subsystems with one or two reactions
Reactions are grouped by the subsystem they have in other AGORA2 strains.

Aminobenzoate degradation
- 4-hydroxybenzoate + H+ <=> CO2 + Phenol in the cytoplasm. 4 hydroxybenzoate carboxy lyase phenol forming, encoded by g.2189.peg.1074.

Beta-alanine metabolism
- 4-Aminobutanal + H2O + NAD+ => 4-Aminobutanoate + 2 H+ + NADH in the cytoplasm. Aminobutyraldehyde Dehydrogenase (EC 1.2.1.-, 1.2.1.19, 1.2.1.3), encoded by g.2189.peg.362 or g.2189.peg.505.
- beta-Aminopropion aldehyde + H2O + NAD+ => beta-alanine + 2 H+ + NADH in the cytoplasm. Beta-Aminopropion Aldehyde:NAD+ Oxidoreductase, encoded by g.2189.peg.505.

Benzoate degradation
- 2-Carboxy-2,5-dihydro-5-oxofuran-2-acetate + H+ => 5-Oxo-4,5-dihydrofuran-2-acetate + CO2 in the cytoplasm. 4-carboxymuconolactone decarboxylase (EC 4.1.1.44), encoded by g.2189.peg.737.

Histidine metabolism
- N-Formimidoyl-L-glutamate + H2O + H+ => Formamide + L-glutamate in the cytoplasm. formimidoylglutamase (EC 3.5.3.8), encoded by g.2189.peg.4.
- H+ + L-histidine => CO2 + Histamine in the cytoplasm. Histidine Decarboxylase (EC 4.1.1.22, 4.1.1.28), encoded by g.2189.peg.254.

Urea cycle
- L-Glutamate 5-semialdehyde => 1-Pyrroline-5-carboxylate + H2O + H+ in the cytoplasm. L-Glutamate 5-Semialdehyde Dehydratase (Spontaneous), no gene assigned.
- H+ + Ornithine => CO2 + Putrescine in the cytoplasm. Ornithine Decarboxylase (EC 4.1.1.17), encoded by g.2189.peg.409.

Ascorbate and aldarate metabolism
- D-Galactarate => 5-Dehydro-4-deoxy-D-glucarate + H2O in the cytoplasm. galactarate dehydratase (EC 4.2.1.42), encoded by g.2189.peg.1481.

tRNA Charging
- ATP + L-glutamate + tRNA (Glu) => AMP + L-Glutamyl-tRNA(Glu) + Diphosphate in the cytoplasm. Glutamyl-tRNA synthetase (EC 6.1.1.17), encoded by g.2189.peg.497.

Miscellaneous
- CO2 + H2O <=> H+ + Bicarbonate in the cytoplasm. Carboxylic Acid Dissociation (EC 4.2.1.1), encoded by g.2189.peg.455.
- Hydrogen peroxide + H+ + NADH <=> 2 H2O + NAD+ in the cytoplasm. NADH peroxidase, encoded by g.2189.peg.1381 or g.2189.peg.1381.

Lipopolysaccharide biosynthesis
- CTP + 3-Deoxy-D-manno-2-octulosonate => CMP-3-deoxy-D-manno-octulosonate + Diphosphate in the cytoplasm. 3-deoxy-manno-octulosonate cytidylyltransferase (EC 2.7.7.38), encoded by g.2189.peg.387.

Phenylalanine metabolism
- L-Arogenate + Oxaloacetate <=> L-aspartate + Prephenate in the cytoplasm. L-arogenate:2-oxoglutarate aminotransferase (EC 2.6.1.57), encoded by 546270.5.peg.1607.
- H+ + L-phenylalanine => CO2 + 2-phenylethanamine in the cytoplasm. L-Phenylalanine Carboxy-Lyase (EC 4.1.1.28, 4.1.1.53), encoded by g.2189.peg.254.

Citric acid cycle
- ITP(3-) + Oxaloacetate => CO2 + IDP(3-) + Phosphoenolpyruvate in the cytoplasm. ITP oxaloacetate carboxy lyase adding ITP phosphoenolpyruvate forming, irreversible, encoded by g.2189.peg.373.
- CO2 + Reduced ferredoxin + Succinyl-CoA <=> 2-Oxoglutarate + CoA + Oxidized ferredoxin + H+ in the cytoplasm. 2-oxoglutarate synthase (rev) (EC 1.2.7.3), encoded by 546270.5.peg.405 or 546270.5.peg.406.

Unassigned
- H+ + Oxaloacetate => CO2 + Pyruvate in the cytoplasm. Oxaloacetate Decarboxylase (EC 1.1.1.38, 1.1.1.40, 4.1.1.-, 4.1.1.3), encoded by g.2189.peg.714.
- ATP + D-glycerate => 3-Phospho-D-glycerate + ADP + H+ in the cytoplasm. ATP:(R)-Glycerate 3-Phosphotransferase Ec:2.7.1.31, encoded by g.2189.peg.162.

Oxidative phosphorylation
- H2O + Diphosphate => H+ + 2 phosphate in the cytoplasm. Inorganic Diphosphatase (EC 3.6.1.1), encoded by g.2189.peg.977.

Lipoate metabolism
- ATP + Lipoate <=> lipoyl-AMP(1-) + Diphosphate in the cytoplasm. RE1944 (EC 2.3.1.65), encoded by g.2189.peg.1392 or g.2189.peg.1532 or g.2189.peg.1037.

Selenoamino acid metabolism
- ATP + H2O + Selenide => AMP + phosphate + Selenophosphate in the cytoplasm. Selenophosphate Synthase (EC 2.7.9.3), encoded by g.2189.peg.443.

ROS detoxification
- 2 H+ + 2 superoxide => Hydrogen peroxide + O2 in the cytoplasm. Superoxide Dismutase (EC 1.15.1.1), encoded by g.2189.peg.1166.
- Hydrogen peroxide + Reduced thioredoxin => 2 H2O + Oxidized thioredoxin in the cytoplasm. hydrogen peroxide reductase (thioredoxin) (EC 1.11.1.7), encoded by g.2189.peg.1367 or g.2189.peg.927 or g.2189.peg.1112.

Nucleotide sugar metabolism
- dTDP-glucose(2-) => dTDP-4-dehydro-6-deoxy-alpha-D-glucose(2-) + H2O in the cytoplasm. DTDPglucose 4, 6-Dehydratase (EC 4.2.1.46), encoded by g.2189.peg.1481.

Others
- H2O + Peptide-L-methionine + Oxidized thioredoxin <=> Peptide-L-methionine (R)-S-oxide + Reduced thioredoxin in the cytoplasm. Peptide-methionine thioredoxin-disulfide S-oxidoreductase, encoded by g.2189.peg.883 or g.2189.peg.1619.

Sulfur metabolism
- H+ + NADPH + Oxidized thioredoxin <=> NADP+ + Reduced thioredoxin in the cytoplasm. Thioredoxin reductase (EC 1.8.1.9), encoded by g.2189.peg.1131 or g.2189.peg.1649 or g.2189.peg.464 or g.2189.peg.1065.
- 2 Reduced glutathione + thiosulfate(2-) <=> Oxidized glutathione + Hydrogen sulfide + Sulfite in the cytoplasm. Thiosulfate thiol sulfurtransferase, encoded by g.2189.peg.779 or g.2189.peg.36 or g.2189.peg.331.